One subsystem of EMBL GEMs Streptococcus parasanguinis ATCC 15912, a genome-scale metabolic model of Streptococcus parasanguinis ATCC 15912: 5 reactions and 5 genes.
The model file names no subsystems; reactions are grouped by the subsystem or pathway that their identifiers have in BiGG, VMH, KEGG or MetaCyc, so a group may be only a fragment of its pathway.

reaction | equation | compartment | EC | gene rule | PMID
Calcium transport via ABC system | ATP [cytosol] + H2O [cytosol] + Calcium [extracellular space] → ADP [cytosol] + Calcium [cytosol] + H+ [cytosol] + Phosphate [cytosol] | several | 3.6.3.8 | HMPREF0833_RS04225 | -
Cytochrome oxidase bo3 (ubiquinol-8: 4 protons) (periplasm) | 4 H+ [cytosol] + 0.5 O2 [cytosol] + Ubiquinol-8 [cytosol] → H2O [cytosol] + Ubiquinone-8 [cytosol] + 4 H+ [periplasm] | several | - | - | -
Pyruvate oxidase | H2O + Pyruvate + Ubiquinone-8 → Acetate + CO2 + Ubiquinol-8 | cytosol | - | spxB | -
Tetrathionate Dehydrogenase menaquinone 8  periplasm | Menaquinol 8 [cytosol] + Tetrathionate [periplasm] → Menaquinone 8 [cytosol] + 2 H+ [periplasm] + 2 Thiosulfate [periplasm] | several | - | - | -
Thioredoxin reductase (NADPH) | H+ + NADPH + Oxidized thioredoxin → NADP+ + Reduced thioredoxin | cytosol | 1.8.1.9 | HMPREF0833_RS01240 or HMPREF0833_RS08380 or trxB | -

Genes: HMPREF0833_RS04225, spxB, HMPREF0833_RS01240, HMPREF0833_RS08380, trxB

Subsystem: Oxidative Phosphorylation